Citric acid cycle in Enterococcus faecium EnGen0375
Subsystem of AGORA2 Enterococcus faecium EnGen0375, a genome-scale metabolic model of Enterococcus faecium EnGen0375, version 2.01. It holds 9 reactions and 12 genes.

- Citrate → Acetate + Oxaloacetate in the cytosol. Citrate Lyase (EC 4.1.3.6), encoded by I575_RS15195 or I575_RS15190 or I575_RS15200.
- L-malate + NAD+ ⇌ H+ + NADH + Oxaloacetate in the cytosol. Malate Dehydrogenase (EC 1.1.1.299, 1.1.1.37), encoded by 1138937.4.1011_38.peg or 1138937.4.1524_38.peg.
- ITP(3-) + Oxaloacetate → CO2 + IDP(3-) + Phosphoenolpyruvate in the cytosol. ITP oxaloacetate carboxy lyase adding ITP phosphoenolpyruvate forming, irreversible, encoded by I575_RS16685 or WP_002348739.1.
- ATP + Oxaloacetate → ADP + CO2 + Phosphoenolpyruvate in the cytosol. phosphoenolpyruvate carboxykinase (EC 4.1.1.49), encoded by 1138937.4.2498_20.peg.
- L-malate + NAD+ → CO2 + NADH + Pyruvate in the cytosol. malic enzyme (NAD) (EC 1.1.1.38), encoded by I575_RS05300 or WP_002296476.1.
- Fumarate + Menaquinol 8 → Menaquinone 8 + Succinate in the cytosol. fumarate reductase (EC 1.3.99.1), encoded by 1138937.4.2669_22.peg.
- FAD + Succinate ⇌ FADH2 + Fumarate in the cytosol. succinate dehydrogenase (EC 1.3.5.2), encoded by I575_RS16665.
- 2-Demethylmenaquinol 8 + Fumarate → 2-Demethylmenaquinone 8 + Succinate in the cytosol. fumarate reductase (EC 1.3.99.1), encoded by 1138937.4.2669_22.peg.
- Fumarate + Ubiquinol-8 → Ubiquinone-8 + Succinate in the cytosol. fumarate reductase (EC 1.3.99.1), no gene assigned.

Genes: I575_RS15195, I575_RS15190, I575_RS15200, 1138937.4.2669_22.peg, 1138937.4.1011_38.peg, 1138937.4.1524_38.peg, I575_RS05300, WP_002296476.1, I575_RS16685, WP_002348739.1, 1138937.4.2498_20.peg, I575_RS16665